One subsystem of Path2Models BMID000000141702, a genome-scale metabolic model of Neisseria gonorrhoeae (strain ATCC 700825 / FA 1090): 18 reactions and 16 genes.
The model assigns no subsystems; reactions are grouped by the KEGG pathway of their KEGG reaction, so a group may be only a fragment of its pathway. Arrows are two-way because the pipeline did not curate directions.

1. Biotinyl-5'-AMP:apo-[carboxylase] ligase (AMP-forming), EC 6.3.4.10, 6.3.4.11, 6.3.4.15, 6.3.4.9
   H(+) + AMP + Holo-[carboxylase] <=> biotinyl-5'-AMP + Apo-[carboxylase]  (intracellular)
   Genes: NGO2001
   KEGG R05145

2. biotin:CoA ligase (AMP-forming), EC 6.2.1.11, 6.3.4.10, 6.3.4.11, 6.3.4.15, 6.3.4.9
   H(+) + ATP + biotin <=> diphosphate(3-) + biotinyl-5'-AMP  (intracellular)
   Genes: NGO2001
   KEGG R01074

3. 6-Carboxyhyxanoate:CoA ligase (AMP-forming), EC 6.2.1.14
   diphosphate(3-) + AMP + pimeloyl-CoA(5-) <=> CoA + pimelate(2-) + ATP  (intracellular)
   Genes: MetaCyc_GI2G_1387_MONOMER
   KEGG R03209

4. 7,8-Diaminononanoate:carbon-dioxide cyclo-ligase, EC 6.3.3.3
   3 H(+) + dethiobiotin(1-) + ADP + phosphate <=> 7,8-diaminononanoate cation + CO(2) + ATP  (intracellular)
   Genes: NGO0309 or MetaCyc_GI2G_289_MONOMER
   KEGG R03182

5. 6-Carboxyhexanoyl-CoA:L-alanine C-carboxyhexanoyltransferase (decarboxylating), EC 2.3.1.47
   H(+) + L-alanine zwitterion + pimeloyl-CoA(5-) <=> 8-amino-7-oxononanoic acid zwitterion + CoA + CO(2)  (intracellular)
   Genes: NGO1483 or MetaCyc_GI2G_1387_MONOMER
   KEGG R03210

6. S-Adenosyl-L-methionine:8-amino-7-oxononanoate aminotransferase, EC 2.6.1.62
   8-amino-7-oxononanoic acid zwitterion + S-adenosyl-L-methionine <=> 7,8-diaminononanoate cation + S-adenosyl-4-methylthio-2-oxobutanoate  (intracellular)
   Genes: NGO0308 or MetaCyc_GI2G_288_MONOMER
   KEGG R03231

7. RXN-11484.c, EC 2.3.1.47
   8-amino-7-oxononanoic acid zwitterion + CO(2) + holo-[acyl-carrier protein] <=> Pimelyl-[acyl-carrier protein] + L-alanine zwitterion  (intracellular)
   Genes: NGO1483
   KEGG R10124

8. pimelyl-[acyl-carrier protein] methyl ester hydrolase, EC 3.1.1.85
   Pimelyl-[acyl-carrier protein] + methanol <=> Pimelyl-[acyl-carrier protein] methyl ester + H2O  (intracellular)
   Genes: NGO1725 or NGO1482
   KEGG R09725

9. pimelyl-[acyl-carrier protein]-methyl-ester:NADP+ oxidoreductase, EC 1.3.1.10
   H(+) + NADPH + Enoylpimeloyl-[acp] methyl ester <=> Pimelyl-[acyl-carrier protein] methyl ester + NADP(+)  (intracellular)
   Genes: NGO1666
   KEGG R10122

10. 3-hydroxyglutaryl-[acp]-methyl-ester:NADP+ oxidoreductase, EC 1.1.1.100
   H(+) + NADPH + 3-Ketoglutaryl-[acp] methyl ester <=> NADP(+) + 3-Hydroxyglutaryl-[acp] methyl ester  (intracellular)
   Genes: NGO2163
   KEGG R10116

11. 3-hydroxyglutaryl-[acp]-methyl-ester hydro-lyase, EC 4.2.1.59
   H2O + Enoylglutaryl-[acp] methyl ester <=> 3-Hydroxyglutaryl-[acp] methyl ester  (intracellular)
   Genes: NGO1804
   KEGG R10117

12. glutaryl-[acp]-methyl-ester:NADP+ oxidoreductase, EC 1.3.1.10
   H(+) + NADPH + Enoylglutaryl-[acp] methyl ester <=> NADP(+) + Glutaryl-[acp] methyl ester  (intracellular)
   Genes: NGO1666
   KEGG R10118

13. glutaryl-[acp]-methyl-ester:malonyl-[acyl-carrier protein] C-acyltransferase (decarboxylating), EC 2.3.1.179, 2.3.1.41
   CO(2) + holo-[acyl-carrier protein] + 3-Ketopimeloyl-[acp] methyl ester <=> carboxyacetyl-[acyl-carrier protein] + Glutaryl-[acp] methyl ester  (intracellular)
   Genes: NGO1352 or NGO1763
   KEGG R10119

14. S-adenosyl-L-methionine:malonyl-CoA O-methyltransferase, EC 2.1.1.197
   H(+) + S-adenosyl-L-homocysteine + Malonyl-[acp] methyl ester <=> S-adenosyl-L-methionine + carboxyacetyl-[acyl-carrier protein]  (intracellular)
   Genes: NGO1481
   KEGG R09543

15. dethiobiotin:sulfur sulfurtransferase, EC 2.8.1.6
   2 H(+) + dethiobiotin(1-) + 2 S-adenosyl-L-methionine + 2 e(-) + a sulfur acceptor <=> biotin + 2 5'-deoxyadenosine + 2 L-methionine zwitterion  (intracellular)
   Genes: NGO0813
   KEGG R01078

16. malonyl-[acyl-carrier protein]-methyl-ester:malonyl-[acyl-carrier protein] C-acyltransferase, EC 2.3.1.179, 2.3.1.41
   CO(2) + holo-[acyl-carrier protein] + 3-Ketoglutaryl-[acp] methyl ester <=> carboxyacetyl-[acyl-carrier protein] + Malonyl-[acp] methyl ester  (intracellular)
   Genes: NGO1352 or NGO1763
   KEGG R10115

17. 3-hydroxypimeloyl-[acp]-methyl-ester:NADP+ oxidoreductase, EC 1.1.1.100
   H(+) + NADPH + 3-Ketopimeloyl-[acp] methyl ester <=> NADP(+) + 3-Hydroxypimeloyl-[acp] methyl ester  (intracellular)
   Genes: NGO2163
   KEGG R10120

18. 3-hydroxypimeloyl-[acp]-methyl-ester hydro-lyase, EC 4.2.1.59
   H2O + Enoylpimeloyl-[acp] methyl ester <=> 3-Hydroxypimeloyl-[acp] methyl ester  (intracellular)
   Genes: NGO1804
   KEGG R10121

Subsystem: Biotin metabolism